biotin biosynthesis I in Lachnospiraceae bacterium UBA1683
Subsystem of 1951976.0 (lanl/friendlyNets), a genome-scale metabolic model of Lachnospiraceae bacterium UBA1683. It holds 10 reactions and 9 genes.
The model file names no subsystems; reactions are grouped by the subsystem or pathway that their identifiers have in BiGG, VMH, KEGG or MetaCyc, so a group may be only a fragment of its pathway.

1. rxn41452_c0, EC 2.1.1.197
   S-Adenosyl-L-methionine + Malonyl-acyl-carrierprotein- => S-Adenosyl-homocysteine + Malonyl-acp-methyl-ester  (cytosol)

2. 3-oxo-glutaryl-[acp] methyl ester synthase
   Malonyl-acp-methyl-ester + Malonyl-acyl-carrierprotein- <=> CO2 + ACP + 3-Ketoglutaryl-ACP-methyl-ester  (cytosol)
   Genes: MCX4269684.1

3. 3-oxo-glutaryl-[acp] methyl ester reductase, EC 1.1.1.100
   3-Ketoglutaryl-ACP-methyl-ester + NADPH + H+ <=> 3-Hydroxyglutaryl-ACP-methyl-ester + NADP  (cytosol)
   Genes: MCX4269685.1 or MCX4267575.1

4. RXN-11477, EC 4.2.1.59
   3-Hydroxyglutaryl-ACP-methyl-ester => Enoylglutaryl-ACP-methyl-esters + H2O  (cytosol)
   Genes: MCX4268304.1 or MCX4269682.1 or MCX4268300.1

5. RXN-11478, EC 1.3.1.10
   NADPH + H+ + Enoylglutaryl-ACP-methyl-esters => Glutaryl-ACP-methyl-esters + NADP  (cytosol)

6. RXN-11479, EC 2.3.1.41
   Malonyl-acyl-carrierprotein- + Glutaryl-ACP-methyl-esters => CO2 + ACP + 3-Ketopimeloyl-ACP-methyl-esters  (cytosol)

7. 3-oxo-pimeloyl-[acp] methyl ester reductase, EC 1.1.1.100
   3-Ketopimeloyl-ACP-methyl-esters + NADPH + H+ <=> NADP + 3-hydroxypimeloyl-ACP-methyl-esters  (cytosol)
   Genes: MCX4269685.1 or MCX4267575.1 or MCX4268308.1 or MCX4270073.1 or MCX4268311.1

8. RXN-11481, EC 4.2.1.59
   3-hydroxypimeloyl-ACP-methyl-esters => Enoylpimeloyl-ACP-methyl-esters + H2O  (cytosol)
   Genes: MCX4268304.1 or MCX4269682.1 or MCX4268300.1

9. RXN-11482, EC 1.3.1.10
   NADPH + H+ + Enoylpimeloyl-ACP-methyl-esters => NADP + O-[S-(6-methoxycarbonylhexanoyl)pantetheine-4'-phosphoryl]-L-serine(1-) residue  (cytosol)

10. biotin synthase, EC 2.8.1.6
   2 S-Adenosyl-L-methionine + L-Cysteine + Dethiobiotin => L-Alanine + 2 L-Methionine + BIOT + 2 5'-Deoxyadenosine  (cytosol)

Genes: MCX4269685.1, MCX4267575.1, MCX4268304.1, MCX4269682.1, MCX4268300.1, MCX4269684.1, MCX4268308.1, MCX4270073.1, MCX4268311.1